Pathway: Nucleotide metabolism - Candidatus Mycosynbacter amalyticus
KEGG pathway mama01232
Organism: Candidatus Mycosynbacter amalyticus (Prokaryotes > Bacteria > Bacteria incertae sedis > Mycosynbacter)
Derived from the reference map by orthology, which does not show that the pathway is active here.
Only part of this genome's gene assignments is listed here.
Class: Pathway map

[Deoxyribonucleotide biosynthesis, ADP/GDP/CDP/UDP => dATP/dGTP/dCTP/dUTP (module M00053, partly present)]
Step 1: ADP => dADP. dADP + Thioredoxin disulfide + H2O <=> Thioredoxin + ADP (R02017, EC 1.17.4.1). Catalysed by ribonucleoside-diphosphate reductase beta chain: GII36_00480.
Step 2: dADP <=> dATP. ATP + dADP <=> ADP + dATP (R01137, EC 2.7.4.6). Catalysed by nucleoside-diphosphate kinase: GII36_00990.
Step 3: New starting compound: GDP => dGDP. dGDP + Thioredoxin disulfide + H2O <=> GDP + Thioredoxin (R02019, EC 1.17.4.1). Catalysed by ribonucleoside-diphosphate reductase beta chain: GII36_00480.
Step 4: dGDP <=> dGTP. ATP + dGDP <=> ADP + dGTP (R01857, EC 2.7.4.6). Catalysed by nucleoside-diphosphate kinase: GII36_00990.
Step 5: New starting compound: CDP => dCDP. dCDP + Thioredoxin disulfide + H2O <=> Thioredoxin + CDP (R02024, EC 1.17.4.1). Catalysed by ribonucleoside-diphosphate reductase beta chain: GII36_00480.
Step 6: dCDP <=> dCTP. ATP + dCDP <=> ADP + dCTP (R02326, EC 2.7.4.6). Catalysed by nucleoside-diphosphate kinase: GII36_00990.
Step 7: New starting compound: UDP <=> dUDP. dUDP + Thioredoxin disulfide + H2O <=> Thioredoxin + UDP (R02018, EC 1.17.4.1). Catalysed by ribonucleoside-diphosphate reductase beta chain: GII36_00480.
Step 8: dUDP <=> dUTP. ATP + dUDP <=> ADP + dUTP (R02331, EC 2.7.4.6). Catalysed by nucleoside-diphosphate kinase: GII36_00990.

[Pyrimidine ribonucleotide biosynthesis, UMP => UDP/UTP,CDP/CTP (module M00052, partly present)]
Step 1: UMP <=> UDP. ATP + UMP <=> ADP + UDP (R00158, EC 2.7.4.22). Catalysed by uridylate kinase: pyrH (GII36_02410).
Step 2: UDP <=> UTP. ATP + UDP <=> ADP + UTP (R00156, EC 2.7.4.6). Catalysed by nucleoside-diphosphate kinase: GII36_00990.
Step 3: UTP => CTP. Reaction R00571 or R00573.
Step 4: CTP <=> CDP. ATP + CDP <=> ADP + CTP (R00570, EC 2.7.4.6). Catalysed by nucleoside-diphosphate kinase: GII36_00990.

[Further reactions]
dUTP => dUMP. dUTP + H2O <=> dUMP + Diphosphate (R02100, EC 3.6.1.23). Catalysed by dUTP diphosphatase: GII36_00645.
dTDP <=> dTTP. ATP + dTDP <=> ADP + dTTP (R02093, EC 2.7.4.6). Catalysed by nucleoside-diphosphate kinase: GII36_00990.
ADP <=> ATP. ATP + NDP <=> ADP + Nucleoside triphosphate (R00331, EC 2.7.4.6). Catalysed by nucleoside-diphosphate kinase: GII36_00990.
GDP <=> GTP. ATP + GDP <=> ADP + GTP (R00330, EC 2.7.4.6). Catalysed by nucleoside-diphosphate kinase: GII36_00990.
dIDP <=> dITP. ATP + dIDP <=> ADP + dITP (R03530, EC 2.7.4.6). Catalysed by nucleoside-diphosphate kinase: GII36_00990.
XTP => XDP. XTP + H2O <=> XDP + Orthophosphate (R12589, EC 3.6.1.73). Catalysed by inosine/xanthosine triphosphatase: GII36_05350.
ITP => IDP. ITP + H2O <=> IDP + Orthophosphate (R00719, EC 3.6.1.73). Catalysed by inosine/xanthosine triphosphatase: GII36_05350.
IDP <=> ITP. ATP + IDP <=> ADP + ITP (R00722, EC 2.7.4.6). Catalysed by nucleoside-diphosphate kinase: GII36_00990.
